Lysine metabolism in Staphylococcus aureus subsp aureus CIG1612
Subsystem of AGORA2 Staphylococcus aureus subsp aureus CIG1612, a genome-scale metabolic model of Staphylococcus aureus subsp aureus CIG1612, version 2.01. It holds 8 reactions and 11 genes.

1. 4-hydroxy-tetrahydrodipicolinate synthase (4HTHDS)
   L-Aspartate 4-semialdehyde + Pyruvate <-> 4-hydroxy-tetrahydrodipicolinate + H2O + H+  (cytosol)
   Genes: 931448.3.1935.peg

2. 4-hydroxy-tetrahydrodipicolinate reductase (4HTHDR)
   4-hydroxy-tetrahydrodipicolinate + H+ + NADH <-> H2O + NAD+ + 2,3,4,5-Tetrahydrodipicolinate  (cytosol)
   Genes: 931448.3.1936.peg

3. L,L-diaminopimelate aminotransferase (irreversible) (26DAPLLATi)
   L-glutamate + H2O + H+ + 2,3,4,5-Tetrahydrodipicolinate -> LL-2,6-Diaminoheptanedioate + 2-Oxoglutarate  (cytosol)
   Genes: 931448.3.1937.peg

4. diaminopimelate epimerase (DAPE), EC 5.1.1.7
   LL-2,6-Diaminoheptanedioate <-> meso-2,6-Diaminoheptanedioate  (cytosol)
   Genes: DH51_RS13855

5. diaminopimelate decarboxylase (DAPDC), EC 4.1.1.20
   meso-2,6-Diaminoheptanedioate + H+ -> CO2 + L-lysine  (cytosol)
   Genes: 931448.3.1876_21.peg or 931448.3.2285_21.peg

6. lysine decarboxylase (LYSDC), EC 4.1.1.18
   H+ + L-lysine -> 1,5-Diaminopentane + CO2  (cytosol)
   Genes: DH51_RS09160

7. Acetyl-L,L-diaminopimelate aminotransferase (ACEDIPIT), EC 2.6.1.-
   2-Oxoglutarate + N6-Acetyl-LL-2,6-diaminoheptanedioate <-> N Acetyl L 2 amino 6 oxopimelate + L-glutamate  (cytosol)
   Genes: 931448.3.1123.peg or 931448.3.165.peg or 931448.3.1938.peg

8. N-acetyl-L,L-diaminopimelate deacetylase irreversible (DAPDAi)
   H2O + N6-Acetyl-LL-2,6-diaminoheptanedioate -> LL-2,6-Diaminoheptanedioate + Acetate  (cytosol)
   Genes: 931448.3.1939_18.peg